Metabolic pathways - Bubalus bubalis (water buffalo) (part 15 of 15)
KEGG pathway bbub01100
Organism: Bubalus bubalis (water buffalo) (Eukaryotes > Animals > Mammals > Artiodactyla)
Genes are placed on KEGG's reference pathway by orthology. The organism may not use every step.

## Further reactions
  Linamarin <=> Acetone cyanohydrin. Linamarin + H2O <=> Acetone cyanohydrin + beta-D-Glucose (R10040, EC 3.2.1.21). Catalysed by beta-glucosidase: 102399587.
  N-Acetylaspartylglutamylglutamate <=> N-Acetylaspartylglutamate. N-Acetylaspartylglutamylglutamate + H2O <=> N-Acetylaspartylglutamate + L-Glutamate (R10688, EC 3.4.17.21). Catalysed by glutamate carboxypeptidase II (folate hydrolase 1): FOLH1B (102406997).
  N-Acetylaspartylglutamate <=> N-Acetyl-L-aspartate. ATP + N-Acetyl-L-aspartate + L-Glutamate <=> ADP + Orthophosphate + N-Acetylaspartylglutamate (R10678, EC 6.3.2.41, 6.3.2.42). Catalysed by beta-citrylglutamate/N-acetylaspartylglutamate synthase: RIMKLB, 112578013; N-acetylaspartylglutamate/N-acetylaspartylglutamylglutamate synthase: RIMKLA (102407086).
  N-Acetylaspartylglutamate <=> N-Acetyl-L-aspartate. N-Acetylaspartylglutamate + H2O <=> N-Acetyl-L-aspartate + L-Glutamate (R10687, EC 3.4.17.21). Catalysed by glutamate carboxypeptidase II (folate hydrolase 1): FOLH1B.
  N-Acetylaspartylglutamylglutamate <=> N-Acetylaspartylglutamate. ATP + N-Acetylaspartylglutamate + L-Glutamate <=> ADP + Orthophosphate + N-Acetylaspartylglutamylglutamate (R10693, EC 6.3.2.42). Catalysed by N-acetylaspartylglutamate/N-acetylaspartylglutamylglutamate synthase: RIMKLA.
  Very-long-chain (3R)-3-hydroxyacyl-CoA <=> Very-long-chain 3-oxoacyl-CoA. Very-long-chain (3R)-3-hydroxyacyl-CoA + NADP+ <=> Very-long-chain 3-oxoacyl-CoA + NADPH + H+ (R10826, EC 1.1.1.330). Catalysed by 17beta-estradiol 17-dehydrogenase / very-long-chain 3-oxoacyl-CoA reductase: 102394606, HSD17B12.
  Very-long-chain (3R)-3-hydroxyacyl-CoA <=> Very-long-chain trans-2,3-dehydroacyl-CoA. Very-long-chain (3R)-3-hydroxyacyl-CoA <=> Very-long-chain trans-2,3-dehydroacyl-CoA + H2O (R10827, EC 4.2.1.134). Catalysed by very-long-chain (3R)-3-hydroxyacyl-CoA dehydratase: HACD3 (102391829), HACD4 (102403025), HACD2 (102405071), HACD1 (102415760).
  1-Phosphatidyl-1D-myo-inositol 3,5-bisphosphate <=> 1-Phosphatidyl-1D-myo-inositol 5-phosphate. 1-Phosphatidyl-1D-myo-inositol 3,5-bisphosphate + H2O <=> 1-Phosphatidyl-1D-myo-inositol 5-phosphate + Orthophosphate (R10928, EC 3.1.3.95). Catalysed by myotubularin: MTM1; myotubularin-related protein 1/2: MTMR2 (102396944), MTMR1 (102401834); myotubularin-related protein 3/4: MTMR3 (102392149), MTMR4 (102396990); myotubularin-related protein 6/7/8: MTMR7 (102390094), MTMR6 (102407821), MTMR8 (102408174); myotubularin-related protein 14: MTMR14 (102396026).
  1-Phosphatidyl-1D-myo-inositol 5-phosphate <=> 1-Phosphatidyl-D-myo-inositol 4,5-bisphosphate. ATP + 1-Phosphatidyl-1D-myo-inositol 5-phosphate <=> ADP + 1-Phosphatidyl-D-myo-inositol 4,5-bisphosphate (R05803, EC 2.7.1.149). Catalysed by 1-phosphatidylinositol-5-phosphate 4-kinase: PIP4K2A (102400211), PIP4K2C (102407018), PIP4K2B (102413226).
  (S)-2-Aminobutanoate <=> 2-Oxobutanoate. (S)-2-Aminobutanoate + 2-Oxoglutarate <=> 2-Oxobutanoate + L-Glutamate (R10991, EC 2.6.1.42). Catalysed by branched-chain amino acid aminotransferase: BCAT1, BCAT2.
  (S)-2-Aminobutanoate <=> 2-Oxobutanoate. L-Alanine + 2-Oxobutanoate <=> Pyruvate + (S)-2-Aminobutanoate (R10992, EC 2.6.1.44). Catalysed by alanine-glyoxylate transaminase / (R)-3-amino-2-methylpropionate-pyruvate transaminase: AGXT2.
  (S)-2-Aminobutanoate <=> gamma-L-Glutamyl-L-2-aminobutyrate. ATP + L-Glutamate + (S)-2-Aminobutanoate <=> ADP + Orthophosphate + gamma-L-Glutamyl-L-2-aminobutyrate (R10993, EC 6.3.2.2). Catalysed by glutamate---cysteine ligase catalytic subunit: GCLC; glutamate---cysteine ligase regulatory subunit: GCLM.
  gamma-L-Glutamyl-L-2-aminobutyrate <=> Ophthalmate. ATP + gamma-L-Glutamyl-L-2-aminobutyrate + Glycine <=> ADP + Orthophosphate + Ophthalmate (R10994, EC 6.3.2.3). Catalysed by glutathione synthase: GSS.
  Isomaltose <=> D-Glucose. Isomaltose + H2O <=> alpha-D-Glucose + D-Glucose (R01718, EC 3.2.1.10). Catalysed by sucrase-isomaltase: SI.
  1-Phosphatidyl-1D-myo-inositol 3,5-bisphosphate <=> 1-Phosphatidyl-1D-myo-inositol 3-phosphate. 1-Phosphatidyl-1D-myo-inositol 3,5-bisphosphate + H2O <=> 1-Phosphatidyl-1D-myo-inositol 3-phosphate + Orthophosphate (R12124, EC 3.1.3.-). Catalysed by phosphatidylinositol 3,5-bisphosphate 5-phosphatase: FIG4 (102389963).
  Polyprenol <=> Dolichol. Dolichol + NADP+ <=> Polyprenol + NADPH + H+ (R12299, EC 1.3.1.94). Catalysed by 3-oxo-5-alpha-steroid 4-dehydrogenase 3 / polyprenol reductase: SRD5A3.
  Dolichol <=> Dolichyl phosphate. CTP + Dolichol <=> CDP + Dolichyl phosphate (R01018, EC 2.7.1.108). Catalysed by dolichol kinase: DOLK (102399274).
  Dolichol <=> Dolichal. Dolichol + NADP+ <=> Dolichal + NADPH + H+ (R13403, EC 1.1.1.441). Catalysed by polyprenol dehydrogenase [NAD(P)H]: DHRSX (102396634).
  Dolichal <=> ditrans,polycis-Polyprenal. Dolichal + NADP+ <=> ditrans,polycis-Polyprenal + NADPH + H+ (R13444, EC 1.3.1.94). Catalysed by 3-oxo-5-alpha-steroid 4-dehydrogenase 3 / polyprenol reductase: SRD5A3.
  C22972 <=> C22966 + Hexadecanoic acid. C22972 + H2O <=> C22966 + Hexadecanoic acid (R12687, EC 3.-.-.-). Catalysed by GPI inositol-deacylase: PGAP1.
  C22966 <=> C22967. C22966 + H2O <=> C22967 + Unsaturated fatty acid (R13395, EC 3.1.1.-). Catalysed by post-GPI attachment to proteins factor 3: PGAP3.
  Daidzin <=> Daidzein. Daidzin + H2O <=> Daidzein + beta-D-Glucose (R13051, EC 3.2.1.21). Catalysed by beta-glucosidase: 102399587.
  Sialyl-3-paragloboside <=> IV4GalNAcb-SPG ganglioside. Sialyl-3-paragloboside + UDP-N-acetyl-D-galactosamine <=> IV4GalNAcb-SPG ganglioside + UDP (R13169, EC 2.4.1.165). Catalysed by beta-1,4-N-acetylgalactosaminyltransferase 2: B4GALNT2 (102409195).
  Globo-H <=> Globo-A. Globo-H + UDP-N-acetyl-D-galactosamine <=> Globo-A + UDP (R13171, EC 2.4.1.40). Catalysed by histo-blood group ABO system transferase: ABO.
  Globo-H <=> Globo-B. Globo-H + UDP-D-galactose <=> Globo-B + UDP (R13172, EC 2.4.1.37). Catalysed by histo-blood group ABO system transferase: ABO.
  5alpha-Pregnane-3,20-dione <=> 5alpha-Pregnan-17alpha-ol-3,20-dione. 5alpha-Pregnane-3,20-dione + [Reduced NADPH---hemoprotein reductase] + Oxygen <=> 5alpha-Pregnan-17alpha-ol-3,20-dione + [Oxidized NADPH---hemoprotein reductase] + H2O (R13212, EC 1.14.14.19). Catalysed by steroid 17alpha-monooxygenase / 17alpha-hydroxyprogesterone deacetylase: 102412624, 112581551.
  (GlcN)1 (Man)3 (EtN)2 (P)2 (protein)1 (Ino-P)1 <=> (GalNAc)1 (GlcN)1 (Man)3 (EtN)2 (P)2 (protein)1 (Ino-P)1. UDP-N-acetyl-D-galactosamine + G13046 <=> UDP + G13350 (R13390). Catalysed by post-GPI attachment to proteins factor 4: PGAP4 (102401666).
  (GalNAc)1 (GlcN)1 (Man)3 (EtN)2 (P)2 (protein)1 (Ino-P)1 <=> (Gal)1 (GalNAc)1 (GlcN)1 (Man)3 (EtN)2 (P)2 (protein)1 (Ino-P)1. UDP-D-galactose + G13350 <=> UDP + G13351 (R13391, EC 2.4.1.62). Catalysed by ganglioside galactosyltransferase: B3GALT4.
  Polyprenol <=> ditrans,polycis-Polyprenal. Polyprenol + NAD+ <=> ditrans,polycis-Polyprenal + NADH + H+ (R13402, EC 1.1.1.441). Catalysed by polyprenol dehydrogenase [NAD(P)H]: DHRSX.
  21-Deoxycortisol <=> 11beta-Hydroxyandrost-4-ene-3,17-dione. 21-Deoxycortisol + [Reduced NADPH---hemoprotein reductase] + Oxygen <=> 11beta-Hydroxyandrost-4-ene-3,17-dione + Acetate + [Oxidized NADPH---hemoprotein reductase] + H2O (R13460, EC 1.14.14.32). Catalysed by steroid 17alpha-monooxygenase / 17alpha-hydroxyprogesterone deacetylase: 102412624, 112581551.
  Acyl-[acyl-carrier protein] + Malonyl-[acyl-carrier protein] <=> 3-Oxoacyl-[acyl-carrier protein] + CO2 + Acyl-carrier protein (R02768, EC 2.3.1.179). Catalysed by 3-oxoacyl-[acyl-carrier-protein] synthase II: OXSM.

## Other genes on the map
  102404930: ubiquinol-cytochrome c reductase iron-sulfur subunit [K00411; EC 7.1.1.8]
  H0I40_mgp01 (56055863): cytochrome b [K00412]
  102393946: ubiquinol-cytochrome c reductase cytochrome c1 subunit [K00413]
  102405660: ubiquinol-cytochrome c reductase core subunit 1 [K00414]
  102393356: ubiquinol-cytochrome c reductase core subunit 2 [K00415]
  102402708: ubiquinol-cytochrome c reductase core subunit 2 [K00415]
  102393147: ubiquinol-cytochrome c reductase subunit 6 [K00416]
  112578088: ubiquinol-cytochrome c reductase subunit 6 [K00416]
  112582984: ubiquinol-cytochrome c reductase subunit 6 [K00416]
  123465923: ubiquinol-cytochrome c reductase subunit 6 [K00416]
  102414919: ubiquinol-cytochrome c reductase subunit 7 [K00417]
  102416106: ubiquinol-cytochrome c reductase subunit 7 [K00417]
  123328075: ubiquinol-cytochrome c reductase subunit 7 [K00417]
  102393778: ubiquinol-cytochrome c reductase subunit 8 [K00418]
  123465060: ubiquinol-cytochrome c reductase subunit 9 [K00419]
  102389068: ubiquinol-cytochrome c reductase subunit 10 [K00420]
  102392517: ubiquinol-cytochrome c reductase subunit 10 [K00420]
  SCD5 (102401159): stearoyl-CoA desaturase 5 [K00507; EC 1.14.19.1]
  SCD (102401664): stearoyl-CoA desaturase [K00507; EC 1.14.19.1]
  B3GAT1 (102395791): galactosylgalactosylxylosylprotein 3-beta-glucuronosyltransferase 1 [K00735; EC 2.4.1.135]
  ST6GAL2 (102408407): beta-galactoside alpha-2,6-sialyltransferase 2 [K00779; EC 2.4.3.1]
  ATP4A (102415959): potassium-transporting ATPase alpha chain 1 [K01542; EC 7.2.2.19]
  ATP4B (102404508): potassium-transporting ATPase subunit beta isoform X1 [K01543; EC 7.2.2.19]
  ATP12A (102412846): potassium-transporting ATPase alpha chain 2 [K01544; EC 7.2.2.19]
  GLCE (102405908): heparosan-N-sulfate-glucuronate 5-epimerase [K01793; EC 5.1.3.17]
  ATP8 (56055857): ATP synthase F0 subunit 8 [K02125]
  ATP6 (56055835): ATP synthase F0 subunit 6 [K02126]
  ATP5PB (102398543): ATP synthase F(0) complex subunit B1, mitochondrial [K02127]
  ATP5MC1 (102397265): ATP synthase F(0) complex subunit C1, mitochondrial [K02128]
  ATP5MC3 (102411347): ATP synthase F(0) complex subunit C3, mitochondrial [K02128]
  ATP5MC2 (102414933): ATP synthase F(0) complex subunit C2, mitochondrial [K02128]
  ATP5ME (112586134): ATP synthase subunit e, mitochondrial isoform X2 [K02129]
  ATP5MF (102393414): ATP synthase subunit f, mitochondrial [K02130]
  ATP5PF (102392990): ATP synthase-coupling factor 6, mitochondrial [K02131]
  ATP5F1A (102413459): ATP synthase subunit alpha, mitochondrial [K02132]
  ATP5F1B (102405058): ATP synthase subunit beta, mitochondrial [K02133; EC 7.1.2.2]
  ATP5F1D (102406760): ATP synthase subunit delta, mitochondrial [K02134]
  102394086: F-type H+-transporting ATPase subunit epsilon [K02135]
  102394151: F-type H+-transporting ATPase subunit epsilon [K02135]
  102409435: F-type H+-transporting ATPase subunit epsilon [K02135]
  ATP5F1E (102413202): ATP synthase subunit epsilon, mitochondrial [K02135]
  102415750: F-type H+-transporting ATPase subunit epsilon [K02135]
  ATP5F1C (102401078): ATP synthase subunit gamma, mitochondrial isoform X2 [K02136]
  ATP5PO (102416612): ATP synthase subunit O, mitochondrial [K02137]
  102400567: F-type H+-transporting ATPase subunit d [K02138]
  ATP5PD (102416157): ATP synthase subunit d, mitochondrial [K02138]
  102408781: F-type H+-transporting ATPase subunit g [K02140]
  ATP5MG (102415493): ATP synthase subunit g, mitochondrial [K02140]
  ATP6V1H (102413133): V-type proton ATPase subunit H isoform X1 [K02144]
  ATP6V1A (102410690): V-type proton ATPase catalytic subunit A [K02145; EC 7.1.2.2]
  ATP6V0D2 (102405239): V-type proton ATPase subunit d 2 isoform X1 [K02146]
  ATP6V0D1 (102407192): V-type proton ATPase subunit d 1 isoform X2 [K02146]
  ATP6V1B1 (102402950): V-type proton ATPase subunit B, kidney isoform isoform X1 [K02147]
  ATP6V1B2 (102409602): V-type proton ATPase subunit B, brain isoform [K02147]
  ATP6V1C1 (102397436): V-type proton ATPase subunit C 1 isoform X2 [K02148]
  ATP6V1C2 (102413011): V-type proton ATPase subunit C 2 isoform X4 [K02148]
  ATP6V1D (102409973): V-type proton ATPase subunit D [K02149]
  102401571: V-type H+-transporting ATPase subunit E [K02150]
  ATP6V1E1 (102401682): V-type proton ATPase subunit E 1 isoform X1 [K02150]
  ATP6V1E2 (102405483): V-type proton ATPase subunit E 2 [K02150]
  ATP6V1F (102397284): V-type proton ATPase subunit F [K02151]
  ATP6V1G3 (102389329): V-type proton ATPase subunit G 3 [K02152]
  ATP6V1G2 (102394169): V-type proton ATPase subunit G 2 isoform X1 [K02152]
  ATP6V1G1 (102412274): V-type proton ATPase subunit G 1 [K02152]
  102400266: V-type H+-transporting ATPase subunit e [K02153]
  102405396: V-type H+-transporting ATPase subunit e [K02153]
  ATP6V0E1 (102411839): V-type proton ATPase subunit e 1 [K02153]
  ATP6V0E2 (102416513): V-type proton ATPase subunit e 2 [K02153]
  ATP6V0A2 (102396288): V-type proton ATPase 116 kDa subunit a2 isoform X1 [K02154]
  TCIRG1 (102403479): V-type proton ATPase 116 kDa subunit a3 isoform X1 [K02154]
  ATP6V0A4 (102408292): V-type proton ATPase 116 kDa subunit a isoform X2 [K02154]
  ATP6V0A1 (102413360): V-type proton ATPase 116 kDa subunit a1 isoform X7 [K02154]
  ATP6V0C (102408971): V-type proton ATPase 16 kDa proteolipid subunit [K02155]
  COX1 (56055854): cytochrome c oxidase subunit I [K02256; EC 7.1.1.9]
  102416224: cytochrome c oxidase assembly protein subunit 11 [K02258]
  102402465: cytochrome c oxidase assembly protein subunit 17 [K02260]
  COX2 (56055856): cytochrome c oxidase subunit II [K02261]
  COX3 (56055836): cytochrome c oxidase subunit III [K02262]
  102389794: cytochrome c oxidase subunit 4 [K02263]
  102403818: cytochrome c oxidase subunit 4 [K02263]
  102403241: cytochrome c oxidase subunit 5a [K02264]
  102407546: cytochrome c oxidase subunit 5b [K02265]
  102410790: cytochrome c oxidase subunit 5b [K02265]
  102395257: cytochrome c oxidase subunit 6a [K02266]
  102395499: cytochrome c oxidase subunit 6a [K02266]
  102411768: cytochrome c oxidase subunit 6a [K02266]
  102391576: cytochrome c oxidase subunit 6b [K02267]
  102413847: cytochrome c oxidase subunit 6b [K02267]
  102398794: cytochrome c oxidase subunit 6c [K02268]
  123329348: cytochrome c oxidase subunit 6c [K02268]
  123333121: cytochrome c oxidase subunit 6c [K02268]
  102393658: cytochrome c oxidase subunit 7a [K02270]
  102395196: cytochrome c oxidase subunit 7a [K02270]
  102397215: cytochrome c oxidase subunit 7a [K02270]
  102400348: cytochrome c oxidase subunit 7a [K02270]
  COX7A2L (102404294): cytochrome c oxidase subunit 7a [K02270]
  102407803: cytochrome c oxidase subunit 7a [K02270]
  123327865: cytochrome c oxidase subunit 7a [K02270]
  123331570: cytochrome c oxidase subunit 7a [K02270]
  123331610: cytochrome c oxidase subunit 7a [K02270]
  123332034: cytochrome c oxidase subunit 7a [K02270]
  123332056: cytochrome c oxidase subunit 7a [K02270]
  123334257: cytochrome c oxidase subunit 7a [K02270]
  102395589: cytochrome c oxidase subunit 7b [K02271]
  102396784: cytochrome c oxidase subunit 7b [K02271]
  102401698: cytochrome c oxidase subunit 7b [K02271]
  102406515: cytochrome c oxidase subunit 7b [K02271]
  102411142: cytochrome c oxidase subunit 7b [K02271]
  102413395: cytochrome c oxidase subunit 7b [K02271]
  102389855: cytochrome c oxidase subunit 7c [K02272]
  102391265: cytochrome c oxidase subunit 7c [K02272]
  102391573: cytochrome c oxidase subunit 7c [K02272]
  102399788: cytochrome c oxidase subunit 7c [K02272]
  102400788: cytochrome c oxidase subunit 7c [K02272]
  102401461: cytochrome c oxidase subunit 7c [K02272]
  102404630: cytochrome c oxidase subunit 7c [K02272]
  102407133: cytochrome c oxidase subunit 7c [K02272]
  102407968: cytochrome c oxidase subunit 7c [K02272]
  102408049: cytochrome c oxidase subunit 7c [K02272]
  112581375: cytochrome c oxidase subunit 7c [K02272]
  123331105: cytochrome c oxidase subunit 7c [K02272]
  123465130: cytochrome c oxidase subunit 7c [K02272]
  102398834: cytochrome c oxidase subunit 8 [K02273]
  102406763: cytochrome c oxidase subunit 8 [K02273]
  123333838: cytochrome c oxidase subunit 8 [K02273]
  FUOM (102392912): L-fucose mutarotase [K02431; EC 5.1.3.29]
  GNPDA1 (102407251): glucosamine-6-phosphate isomerase 1 isoform X2 [K02564; EC 3.5.99.6]
  GNPDA2 (102411938): glucosamine-6-phosphate isomerase 2 [K02564; EC 3.5.99.6]
  NDST1 (102401856): heparan sulfate N-deacetylase/N-sulfotransferase NDST1 [K02576; EC 3.5.1.-, 2.8.2.8]
  NDST2 (102408622): heparan sulfate N-deacetylase/N-sulfotransferase NDST2 [K02577; EC 3.5.1.-, 2.8.2.8]
  NDST3 (102410649): heparan sulfate N-deacetylase/N-sulfotransferase NDST3 [K02578; EC 3.5.1.-, 2.8.2.8]
  SLC33A1 (102396664): acetyl-coenzyme A transporter 1 isoform X1 [K03372; EC 2.3.1.-]
  ATP6V0B (102408343): V-type proton ATPase 21 kDa proteolipid subunit isoform X1 [K03661]
  ATP6AP1 (102398941): V-type proton ATPase subunit S1 [K03662]
  ST3GAL6 (102399293): N-acetyllactosaminide alpha-2,3-sialyltransferase (sialyltransferase 10) [K03792; EC 2.4.3.6]
  NDUFS4 (102406585): NADH dehydrogenase [ubiquinone] iron-sulfur protein 4, mitochondrial [K03937]
  102413806: NADH dehydrogenase (ubiquinone) Fe-S protein 4 [K03937]
  NDUFS5 (102399442): NADH dehydrogenase [ubiquinone] iron-sulfur protein 5 [K03938]
  NDUFS6 (102399952): NADH dehydrogenase [ubiquinone] iron-sulfur protein 6, mitochondrial [K03939]
  NDUFV3 (102392551): NADH dehydrogenase [ubiquinone] flavoprotein 3, mitochondrial isoform X1 [K03944]
  NDUFA1 (102393322): NADH dehydrogenase [ubiquinone] 1 alpha subcomplex subunit 1 [K03945]
  102397866: NADH dehydrogenase (ubiquinone) 1 alpha subcomplex subunit 1 [K03945]
  102399339: NADH dehydrogenase (ubiquinone) 1 alpha subcomplex subunit 1 [K03945]
  102403959: NADH dehydrogenase (ubiquinone) 1 alpha subcomplex subunit 1 [K03945]
  NDUFA2 (102400357): NADH dehydrogenase [ubiquinone] 1 alpha subcomplex subunit 2 [K03946]
  NDUFA3 (102407400): NADH dehydrogenase [ubiquinone] 1 alpha subcomplex subunit 3 [K03947]
  COXFA4 (102395667): cytochrome c oxidase subunit NDUFA4 [K03948]
  COXFA4L2 (102399223): NADH dehydrogenase [ubiquinone] 1 alpha subcomplex subunit 4-like 2 [K03948]
  102414391: NADH dehydrogenase (ubiquinone) 1 alpha subcomplex subunit 4 [K03948]
  NDUFA5 (102410078): NADH dehydrogenase [ubiquinone] 1 alpha subcomplex subunit 5 isoform X1 [K03949]
  NDUFA6 (102406535): NADH dehydrogenase [ubiquinone] 1 alpha subcomplex subunit 6 [K03950]
  NDUFA7 (123466177): NADH dehydrogenase [ubiquinone] 1 alpha subcomplex subunit 7 [K03951]
  NDUFA8 (102397729): NADH dehydrogenase [ubiquinone] 1 alpha subcomplex subunit 8 [K03952]
  NDUFA9 (102410584): NADH dehydrogenase [ubiquinone] 1 alpha subcomplex subunit 9, mitochondrial [K03953]
  NDUFA10 (102411879): NADH dehydrogenase [ubiquinone] 1 alpha subcomplex subunit 10, mitochondrial isoform X1 [K03954]
  NDUFAB1 (102409907): acyl carrier protein, mitochondrial isoform X2 [K03955]
  NDUFA11 (102391367): NADH dehydrogenase [ubiquinone] 1 alpha subcomplex subunit 11 [K03956]
  NDUFB2 (102400746): NADH dehydrogenase [ubiquinone] 1 beta subcomplex subunit 2, mitochondrial [K03958]
  NDUFB3 (102411843): NADH dehydrogenase [ubiquinone] 1 beta subcomplex subunit 3 isoform X2 [K03959]
  NDUFB4 (102399781): NADH dehydrogenase [ubiquinone] 1 beta subcomplex subunit 4 [K03960]
  NDUFB5 (102397930): NADH dehydrogenase [ubiquinone] 1 beta subcomplex subunit 5, mitochondrial [K03961]
  NDUFB6 (102389346): NADH dehydrogenase [ubiquinone] 1 beta subcomplex subunit 6 [K03962]
  NDUFB7 (102397986): NADH dehydrogenase [ubiquinone] 1 beta subcomplex subunit 7 [K03963]
  NDUFB8 (102412674): NADH dehydrogenase [ubiquinone] 1 beta subcomplex subunit 8, mitochondrial isoform X2 [K03964]
  123328312: NADH dehydrogenase (ubiquinone) 1 beta subcomplex subunit 8 [K03964]
  NDUFB9 (102405027): NADH dehydrogenase [ubiquinone] 1 beta subcomplex subunit 9 [K03965]
  NDUFB10 (102394658): NADH dehydrogenase [ubiquinone] 1 beta subcomplex subunit 10 [K03966]
  NDUFC1 (102396466): NADH dehydrogenase [ubiquinone] 1 subunit C1, mitochondrial [K03967]
  NDUFC2 (102407983): NADH dehydrogenase [ubiquinone] 1 subunit C2 [K03968]
  GPAA1 (102392985): glycosylphosphatidylinositol anchor attachment 1 protein isoform X1 [K05289]
  PIGK (102404367): GPI-anchor transamidase isoform X1 [K05290]
  PIGS (102402386): GPI transamidase component PIG-S [K05291]
  PIGT (102404747): GPI transamidase component PIG-T [K05292]
  PIGU (102392146): phosphatidylinositol glycan anchor biosynthesis class U protein isoform X1 [K05293]
  102391189: cytochrome c [K08738]
  112581627: cytochrome c [K08738]
  B4GALNT3 (102394198): beta-1,4-N-acetylgalactosaminyltransferase 3 [K09656; EC 2.4.1.244]
  B4GALNT4 (102409676): beta-1,4-N-acetylgalactosaminyltransferase 4 [K09657; EC 2.4.1.244]
  CHST8 (102412867): carbohydrate 4-sulfotransferase 8 [K09672; EC 2.8.2.-]
  CHST9 (102390250): carbohydrate 4-sulfotransferase 9 [K09673; EC 2.8.2.-]
  CHST10 (102389355): carbohydrate 3-sulfotransferase 10 [K09674; EC 2.8.2.-]
  B3GAT2 (102393552): galactosylgalactosylxylosylprotein 3-beta-glucuronosyltransferase 2 [K10157; EC 2.4.1.135]
  FADS1 (102405648): acyl-CoA (8-3)-desaturase isoform X2 [K10224; EC 1.14.19.44]
  102390304: NADH dehydrogenase (ubiquinone) 1 beta subcomplex subunit 11 [K11351]
  NDUFB11 (102407654): NADH dehydrogenase [ubiquinone] 1 beta subcomplex subunit 11, mitochondrial [K11351]
  NDUFA12 (102401861): NADH dehydrogenase [ubiquinone] 1 alpha subcomplex subunit 12 [K11352]
  NDUFA13 (102413692): NADH dehydrogenase [ubiquinone] 1 alpha subcomplex subunit 13 [K11353]
  PDHX (102407043): dihydrolipoamide dehydrogenase-binding protein of pyruvate dehydrogenase complex [K13997]
  PFKFB1 (102389628): 6-phosphofructo-2-kinase/fructose-2,6-bisphosphatase 1 isoform X2 [K19028; EC 2.7.1.105, 3.1.3.46]
  PFKFB2 (102397767): 6-phosphofructo-2-kinase/fructose-2,6-bisphosphatase 2 isoform X3 [K19029; EC 2.7.1.105, 3.1.3.46]
  PFKFB4 (102406732): 6-phosphofructo-2-kinase/fructose-2,6-bisphosphatase 4 [K19030; EC 2.7.1.105, 3.1.3.46]

## Modules complete in this genome
  Steroid hormone biosynthesis, cholesterol => pregnenolone => progesterone (M00107)
  C21-Steroid hormone biosynthesis, progesterone => cortisol/cortisone (M00109)
  C19/C18-Steroid hormone biosynthesis, pregnenolone => androstenedione => estrone (M00110)
  Serine biosynthesis, glycerate-3P => serine (M00020)
  GABA (gamma-Aminobutyrate) shunt (M00027)
  Thyroid hormone biosynthesis, tyrosine => triiodothyronine/thyroxine (M00043)
  C10-C20 isoprenoid biosynthesis, non-plant eukaryotes (M00367)
  Urea cycle (M00029)
  Methionine degradation (M00035)
  Ubiquinone biosynthesis, eukaryotes, 4-hydroxybenzoate + polyprenyl-PP => ubiquinone (M00128)
  Ascorbate biosynthesis, animals, glucose-1P => ascorbate (M00129)
  Pyrimidine degradation, uracil => beta-alanine, thymine => 3-aminoisobutanoate (M00046)
  De novo purine biosynthesis, PRPP + glutamine => IMP (M00048)
  Adenine ribonucleotide biosynthesis, IMP => ADP,ATP (M00049)
  Pyrimidine ribonucleotide biosynthesis, UMP => UDP/UTP,CDP/CTP (M00052)
  Inositol phosphate metabolism, PI=> PIP2 => Ins(1,4,5)P3 => Ins(1,3,4,5)P4 (M00130)
  Inositol phosphate metabolism, Ins(1,3,4,5)P4 => Ins(1,3,4)P3 => myo-inositol (M00131)
  Inositol phosphate metabolism, Ins(1,3,4)P3 => phytate (M00132)
  Polyamine biosynthesis, arginine => ornithine => putrescine (M00134)
  Lysine degradation, lysine => saccharopine => acetoacetyl-CoA (M00032)
  Deoxyribonucleotide biosynthesis, ADP/GDP/CDP/UDP => dATP/dGTP/dCTP/dUTP (M00053)
  Methionine salvage pathway (M00034)
  Leucine degradation, leucine => acetoacetate + acetyl-CoA (M00036)
  beta-Oxidation, acyl-CoA synthesis (M00086)
  GABA biosynthesis, eukaryotes, putrescine => GABA (M00135)
  Lactosylceramide biosynthesis (M00066)
  C1-unit interconversion, eukaryotes (M00141)
  NADH:ubiquinone oxidoreductase, mitochondria (M00142)
  N-glycan precursor biosynthesis (M00055)
  O-glycan biosynthesis, mucin type core (M00056)
  Glycosaminoglycan biosynthesis, linkage tetrasaccharide (M00057)
  Glycosaminoglycan biosynthesis, chondroitin sulfate backbone (M00058)
  Glycosaminoglycan biosynthesis, heparan sulfate backbone (M00059)
  Cysteine biosynthesis, homocysteine + serine => cysteine (M00338)
  Melatonin biosynthesis, animals, tryptophan => serotonin => melatonin (M00037)
  Tryptophan metabolism, tryptophan => kynurenine => 2-aminomuconate (M00038)
  Catecholamine biosynthesis, tyrosine => dopamine => noradrenaline => adrenaline (M00042)
  Tyrosine degradation, tyrosine => homogentisate (M00044)
  Histidine degradation, histidine => N-formiminoglutamate => glutamate (M00045)
  Creatine pathway (M00047)
  NADH dehydrogenase (ubiquinone) Fe-S protein/flavoprotein complex, mitochondria (M00143)
  NADH dehydrogenase (ubiquinone) 1 alpha subcomplex (M00146)
  Citrate cycle, first carbon oxidation, oxaloacetate => 2-oxoglutarate (M00010)
  Glycolysis, core module involving three-carbon compounds (M00002)
  Gluconeogenesis, oxaloacetate => fructose-6P (M00003)
  Pentose phosphate pathway (Pentose phosphate cycle) (M00004)
  PRPP biosynthesis, ribose-5P => PRPP (M00005)
  Pentose phosphate pathway, oxidative phase, glucose-6P => ribulose-5P (M00006)
  Glycolysis (Embden-Meyerhof pathway), glucose => pyruvate (M00001)
  Glutathione biosynthesis, glutamate => glutathione (M00118)
  Fatty acid elongation in endoplasmic reticulum (M00415)
  Pentose phosphate pathway, non-oxidative phase, fructose-6P => ribose-5P (M00007)
  Cholecalciferol biosynthesis (M00103)
  Conjugated bile acid biosynthesis, cholate => taurocholate/glycocholate (M00106)
  Glucuronate pathway (uronate pathway) (M00014)
  Proline biosynthesis, glutamate => proline (M00015)
  Coenzyme A biosynthesis, pantothenate => CoA (M00120)
  C5 isoprenoid biosynthesis, mevalonate pathway (M00095)
  Acylglycerol degradation (M00098)
  Sphingosine biosynthesis (M00099)
  Sphingosine degradation (M00100)
  Cholesterol biosynthesis, FPP => cholesterol (M00101)
  Cytochrome bc1 complex respiratory unit (M00151)
  Cytochrome bc1 complex (M00152)
  Cytochrome c oxidase (M00154)
  UDP-Glc biosynthesis, Glc => UDP-Glc (M00549)
  Betaine biosynthesis, choline => betaine (M00555)
  Glycine cleavage system (M00621)
  Galactose degradation, Leloir pathway, galactose => alpha-D-glucose-1P (M00632)
  UDP-Gal biosynthesis, Gal => UDP-Gal (M00554)
  Sulfoglycolipids biosynthesis, ceramide/1-alkyl-2-acylglycerol => sulfatide/seminolipid (M00067)
  Glycosphingolipid biosynthesis, globo-series, LacCer => Gb4Cer (M00068)
  Glycosphingolipid biosynthesis, ganglio series, LacCer => GT3 (M00069)
  Glycosphingolipid biosynthesis, lacto-series, LacCer => Lc4Cer (M00070)
  Glycosphingolipid biosynthesis, neolacto-series, LacCer => nLc4Cer (M00071)
  N-glycosylation by oligosaccharyltransferase (M00072)
  N-glycan precursor trimming (M00073)
  N-glycan biosynthesis, complex type (M00075)
  Dermatan sulfate degradation (M00076)
  Chondroitin sulfate degradation (M00077)
  F-type ATPase, eukaryotes (M00158)
  V-type ATPase, eukaryotes (M00160)
  Heparan sulfate degradation (M00078)
  Keratan sulfate degradation (M00079)
  Fatty acid biosynthesis, initiation (M00082)
  Fatty acid biosynthesis, elongation (M00083)
  Pyruvate oxidation, pyruvate => acetyl-CoA (M00307)
  Fatty acid elongation in mitochondria (M00085)
  beta-Oxidation (M00087)
  Triacylglycerol biosynthesis (M00089)
  Phosphatidylcholine (PC) biosynthesis, choline => PC (M00090)
  Phosphatidylcholine (PC) biosynthesis, PE => PC (M00091)
  Phosphatidylethanolamine (PE) biosynthesis, ethanolamine => PE (M00092)
  Ceramide biosynthesis (M00094)
  beta-Oxidation, peroxisome, VLCFA (M00861)
  Heme biosynthesis, animals and fungi, glycine => heme (M00868)
  Tetrahydrobiopterin biosynthesis, GTP => BH4 (M00842)
  Arginine biosynthesis, ornithine => arginine (M00844)
  Glycogen degradation, glycogen => glucose-6P (M00855)
  Glycogen biosynthesis, glucose-1P => glycogen/starch (M00854)
  Lipoic acid biosynthesis, eukaryotes, octanoyl-ACP => dihydrolipoyl-H (M00882)
  Lipoic acid biosynthesis, animals and bacteria, octanoyl-ACP => dihydrolipoyl-H => dihydrolipoyl-E2 (M00883)
  Molybdenum cofactor biosynthesis, GTP => molybdenum cofactor (M00880)
  UDP-GlcNAc biosynthesis, eukaryotes, Fru-6P => UDP-GlcNAc (M00892)
  O-glycan biosynthesis, mannose type (core M3) (M00872)
  beta-Oxidation, peroxisome, tri/dihydroxycholestanoyl-CoA => choloyl/chenodeoxycholoyl-CoA (M00862)
  Pyrimidine deoxyribonucleotide biosynthesis, UDP => dTTP (M00938)
  Guanine ribonucleotide degradation, GMP => Urate (M00959)
  CMP-Neu5Ac/Neu5Gc biosynthesis, animals, UDP-GlcNAc => CMP-Neu5Ac => CMP-Neu5Gc (M00955)
  Betaine metabolism, animals, betaine => glycine (M00974)
  Adenine ribonucleotide degradation, AMP => Urate (M00958)
  NAD biosynthesis, tryptophan => quinolinate => NAD (M00912)
  GDP-L-Fuc biosynthesis, GDP-Man => GDP-L-Fuc (M01016)
  C19-Steroid hormone biosynthesis (androgen backdoor pathway), pregnenolone => androsterone => dihydrotestosterone (M00977)
  GPI-anchor remodeling (M00983)
  UDP-GlcNAc biosynthesis, GlcNAc => UDP-GlcNAc (M01003)
  GDP-Man biosynthesis, Man => GDP-Man (M01015)
  GDP-L-Fuc biosynthesis, L-Fuc => GDP-L-Fuc (M01001)
  GDP-Man biosynthesis, Fru-6P => GDP-Man (M01000)
  C19-Steroid hormone biosynthesis, pregnenolone => testosterone => dihydrotestosterone (M00976)

## Related pathways
  Glycolysis / Gluconeogenesis; Citrate cycle (TCA cycle); Pentose phosphate pathway; Pentose and glucuronate interconversions; Fructose and mannose metabolism; Galactose metabolism; Ascorbate and aldarate metabolism; Fatty acid biosynthesis; Fatty acid elongation; Fatty acid degradation; Steroid biosynthesis; Primary bile acid biosynthesis; Ubiquinone and other terpenoid-quinone biosynthesis; Steroid hormone biosynthesis; Oxidative phosphorylation; Arginine biosynthesis; Purine metabolism; Caffeine metabolism; Pyrimidine metabolism; Alanine, aspartate and glutamate metabolism; Glycine, serine and threonine metabolism; Cysteine and methionine metabolism; Valine, leucine and isoleucine degradation; Valine, leucine and isoleucine biosynthesis; Lysine degradation; Arginine and proline metabolism; Histidine metabolism; Tyrosine metabolism; Phenylalanine metabolism; Tryptophan metabolism; Phenylalanine, tyrosine and tryptophan biosynthesis; beta-Alanine metabolism; Taurine and hypotaurine metabolism; Phosphonate and phosphinate metabolism; Selenocompound metabolism; D-Amino acid metabolism; Glutathione metabolism; Starch and sucrose metabolism; N-Glycan biosynthesis; Other glycan degradation; Mucin type O-glycan biosynthesis; Various types of N-glycan biosynthesis; Other types of O-glycan biosynthesis; Mannose type O-glycan biosynthesis; Amino sugar and nucleotide sugar metabolism; Neomycin, kanamycin and gentamicin biosynthesis; Glycosaminoglycan degradation; Glycosaminoglycan biosynthesis - chondroitin sulfate / dermatan sulfate; Glycosaminoglycan biosynthesis - keratan sulfate; Glycosaminoglycan biosynthesis - heparan sulfate / heparin; Glycerolipid metabolism; Inositol phosphate metabolism; Glycosylphosphatidylinositol (GPI)-anchor biosynthesis; Glycerophospholipid metabolism; Ether lipid metabolism; Arachidonic acid metabolism; Linoleic acid metabolism; alpha-Linolenic acid metabolism; Sphingolipid metabolism; Glycosphingolipid biosynthesis - lacto and neolacto series; Glycosphingolipid biosynthesis - globo and isoglobo series; Glycosphingolipid biosynthesis - ganglio series; Pyruvate metabolism; Glyoxylate and dicarboxylate metabolism; Propanoate metabolism; Butanoate metabolism; One carbon pool by folate; Thiamine metabolism; Riboflavin metabolism; Vitamin B6 metabolism; Nicotinate and nicotinamide metabolism; Pantothenate and CoA biosynthesis; Biotin metabolism; Lipoic acid metabolism; Folate biosynthesis; Retinol metabolism; Porphyrin metabolism; Terpenoid backbone biosynthesis; Nitrogen metabolism; Sulfur metabolism; Metabolism of xenobiotics by cytochrome P450; Drug metabolism - cytochrome P450; Drug metabolism - other enzymes; Biosynthesis of unsaturated fatty acids
